AGORA2 Acinetobacter lwoffii TG19636: Transport, periplasmatic (part 1 of 2)
Organism: Acinetobacter lwoffii TG19636
265 reactions.

reaction | equation | compartment | EC | gene rule | PMID
4-Aminobutanoate diffusion extracellular to periplasm | 4-Aminobutanoate [extracellular space] ⇌ 4-Aminobutanoate [periplasm] | several | - | - | -
Transport of 4-Aminobutyrate  via Proton Symport, Reversible, periplasmatic | 4-Aminobutanoate [periplasm] + H+ [periplasm] ⇌ 4-Aminobutanoate [cytosol] + H+ [cytosol] | several | - | - | -
4-hydroxyphenylacetate diffusion extracellular to periplasm | 4-hydroxyphenylacetate [extracellular space] ⇌ 4-hydroxyphenylacetate [periplasm] | several | - | - | -
hydroxyphenylacetate transport in via proton symporter, periplasmatic | 4-hydroxyphenylacetate [periplasm] + H+ [periplasm] ⇌ 4-hydroxyphenylacetate [cytosol] + H+ [cytosol] | several | - | - | -
7-Aminoclonazepam diffusion extracellular to periplasm | 7-Aminoclonazepam [extracellular space] ⇌ 7-Aminoclonazepam [periplasm] | several | - | - | -
7-Aminoclonazepam transport, reversible, hypothetical reaction, periplasmatic | 7-Aminoclonazepam [periplasm] ⇌ 7-Aminoclonazepam [cytosol] | several | - | - | -
acetoacetate diffusion extracellular to periplasm | Acetoacetate [extracellular space] ⇌ Acetoacetate [periplasm] | several | - | - | -
Acetoacetate Transport via Proton Symport, periplasmatic | Acetoacetate [periplasm] + H+ [periplasm] ⇌ Acetoacetate [cytosol] + H+ [cytosol] | several | - | - | -
acetaldehyde diffusion extracellular to periplasm | Acetaldehyde [extracellular space] ⇌ Acetaldehyde [periplasm] | several | - | - | -
Acetaldehyde Reversible Transport, periplasmatic | Acetaldehyde [periplasm] ⇌ Acetaldehyde [cytosol] | several | - | - | -
N-acetyl-D-glucosamine diffusion extracellular to periplasm | N-acetyl-D-glucosamine [extracellular space] ⇌ N-acetyl-D-glucosamine [periplasm] | several | - | - | -
N-Acetyl-D-glucosamine transport via PEP:Pyr PTS, periplasmatic | N-acetyl-D-glucosamine [periplasm] + Phosphoenolpyruvate [cytosol] → N-acetyl-D-glucosamine 6-phosphate(2-) [cytosol] + Pyruvate [cytosol] | several | - | - | -
acetate diffusion extracellular to periplasm | Acetate [extracellular space] ⇌ Acetate [periplasm] | several | - | - | -
acetate transporter, periplasmatic | Acetate [periplasm] ⇌ Acetate [cytosol] | several | - | - | -
Adenine diffusion extracellular to periplasm | Adenine [extracellular space] ⇌ Adenine [periplasm] | several | - | - | -
L-alanyl-L-aspartate diffusion extracellular to periplasm | L-alanyl-L-aspartate [extracellular space] ⇌ L-alanyl-L-aspartate [periplasm] | several | - | - | -
L-alanyl-L-aspartate transport via ABC system, periplasmatic | L-alanyl-L-aspartate [periplasm] + ATP [cytosol] + H2O [cytosol] → ADP [cytosol] + L-alanyl-L-aspartate [cytosol] + H+ [cytosol] + phosphate [cytosol] | several | - | - | -
L-alanyl-L-glutamine diffusion extracellular to periplasm | L-alanyl-L-glutamine [extracellular space] ⇌ L-alanyl-L-glutamine [periplasm] | several | - | - | -
L-alanyl-L-glutamine transport via ABC system, periplasmatic | L-alanyl-L-glutamine [periplasm] + ATP [cytosol] + H2O [cytosol] → ADP [cytosol] + L-alanyl-L-glutamine [cytosol] + H+ [cytosol] + phosphate [cytosol] | several | - | - | -
L-alanyl-L-glutamate diffusion extracellular to periplasm | L-alanyl-L-glutamate [extracellular space] ⇌ L-alanyl-L-glutamate [periplasm] | several | - | - | -
L-alanyl-L-glutamate transport via ABC system, periplasmatic | L-alanyl-L-glutamate [periplasm] + ATP [cytosol] + H2O [cytosol] → ADP [cytosol] + L-alanyl-L-glutamate [cytosol] + H+ [cytosol] + phosphate [cytosol] | several | - | - | -
L-alanylglycine diffusion extracellular to periplasm | L-alanylglycine [extracellular space] ⇌ L-alanylglycine [periplasm] | several | - | - | -
L-alanylglycine transport via ABC system, periplasmatic | L-alanylglycine [periplasm] + ATP [cytosol] + H2O [cytosol] → ADP [cytosol] + L-alanylglycine [cytosol] + H+ [cytosol] + phosphate [cytosol] | several | - | - | -
L-alanyl-L-histidine diffusion extracellular to periplasm | L-alanyl-L-histidine [extracellular space] ⇌ L-alanyl-L-histidine [periplasm] | several | - | - | -
L-alanyl-L-histidine transport via ABC system, periplasmatic | L-alanyl-L-histidine [periplasm] + ATP [cytosol] + H2O [cytosol] → ADP [cytosol] + L-alanyl-L-histidine [cytosol] + H+ [cytosol] + phosphate [cytosol] | several | - | - | -
L-alanyl-L-leucine diffusion extracellular to periplasm | L-alanyl-L-leucine [extracellular space] ⇌ L-alanyl-L-leucine [periplasm] | several | - | - | -
L-alanyl-L-leucine transport via ABC system, periplasmatic | L-alanyl-L-leucine [periplasm] + ATP [cytosol] + H2O [cytosol] → ADP [cytosol] + L-alanyl-L-leucine [cytosol] + H+ [cytosol] + phosphate [cytosol] | several | - | - | -
L-alanyl-L-threonine diffusion extracellular to periplasm | L-alanyl-L-threonine [extracellular space] ⇌ L-alanyl-L-threonine [periplasm] | several | - | - | -
L-alanyl-L-threonine transport via ABC system, periplasmatic | L-alanyl-L-threonine [periplasm] + ATP [cytosol] + H2O [cytosol] → ADP [cytosol] + L-alanyl-L-threonine [cytosol] + H+ [cytosol] + phosphate [cytosol] | several | - | - | -
D-alanine diffusion extracellular to periplasm | D-alanine [extracellular space] ⇌ D-alanine [periplasm] | several | - | - | -
D-Alanine Transport via Proton Symport, periplasmatic | D-alanine [periplasm] + H+ [periplasm] ⇌ D-alanine [cytosol] + H+ [cytosol] | several | - | - | -
L-alanine diffusion extracellular to periplasm | L-alanine [extracellular space] ⇌ L-alanine [periplasm] | several | - | - | -
Transport of Alanine via Pat4, periplasmatic | L-alanine [periplasm] ⇌ L-alanine [cytosol] | several | - | - | -
L-alanine transport in via proton symport, periplasmatic | L-alanine [periplasm] + H+ [periplasm] → L-alanine [cytosol] + H+ [cytosol] | several | - | - | -
Alanine-Sodium Symporter, periplasmatic | L-alanine [periplasm] + Sodium [periplasm] → L-alanine [cytosol] + Sodium [cytosol] | several | - | - | -
7-Amino Nitrozepam diffusion extracellular to periplasm | 7-Amino Nitrozepam [extracellular space] ⇌ 7-Amino Nitrozepam [periplasm] | several | - | - | -
7-Amino Nitrozepam transport, reversible, hypothetical reaction, periplasmatic | 7-Amino Nitrozepam [periplasm] ⇌ 7-Amino Nitrozepam [cytosol] | several | - | - | -
Arbutin diffusion extracellular to periplasm | Arbutin [extracellular space] ⇌ Arbutin [periplasm] | several | - | - | -
arbutin transport via PEP:Pyr PTS, periplasmatic | Arbutin [periplasm] + Phosphoenolpyruvate [cytosol] → Arbutin 6-phosphate [cytosol] + Pyruvate [cytosol] | several | - | - | -
L-arginine diffusion extracellular to periplasm | L-arginine [extracellular space] ⇌ L-arginine [periplasm] | several | - | - | -
L-arganine reversible transport via proton symport, periplasmatic | L-arginine [periplasm] + H+ [periplasm] ⇌ L-arginine [cytosol] + H+ [cytosol] | several | - | - | -
L-aspartate diffusion extracellular to periplasm | L-aspartate [extracellular space] ⇌ L-aspartate [periplasm] | several | - | - | -
Aspartate transport via proton symport (2 H) irreversible, periplasmatic | L-aspartate [periplasm] + 2 H+ [periplasm] → L-aspartate [cytosol] + 2 H+ [cytosol] | several | - | - | -
L-aspartate reversible transport via proton symport, periplasmatic | L-aspartate [periplasm] + H+ [periplasm] ⇌ L-aspartate [cytosol] + H+ [cytosol] | several | - | - | -
butanesulfonate diffusion extracellular to periplasm | butanesulfonate [extracellular space] ⇌ butanesulfonate [periplasm] | several | - | - | -
butanesulfonate transport via ABC system, periplasmatic | ATP [cytosol] + butanesulfonate [periplasm] + H2O [cytosol] → ADP [cytosol] + butanesulfonate [cytosol] + H+ [cytosol] + phosphate [cytosol] | several | - | - | -
butyrate diffusion extracellular to periplasm | Butyrate [extracellular space] ⇌ Butyrate [periplasm] | several | - | - | -
Butyrate Transport via Proton Symport, Reversible, periplasmatic | Butyrate [periplasm] + H+ [periplasm] ⇌ Butyrate [cytosol] + H+ [cytosol] | several | - | - | -
calcium(2+) diffusion extracellular to periplasm | calcium(2+) [extracellular space] ⇌ calcium(2+) [periplasm] | several | 3.6.3.8 | - | -
Calcium transport via proton antiport, irreversible, periplasmatic | calcium(2+) [periplasm] + H+ [cytosol] → calcium(2+) [cytosol] + H+ [periplasm] | several | - | - | -
Cob(I)alamin diffusion extracellular to periplasm | Cob(I)alamin [extracellular space] ⇌ Cob(I)alamin [periplasm] | several | - | - | -
Cob(1)alamin transport via ABC system, periplasmatic | ATP [cytosol] + Cob(I)alamin [periplasm] + H2O [cytosol] → ADP [cytosol] + Cob(I)alamin [cytosol] + H+ [cytosol] + phosphate [cytosol] | several | 3.6.3.33 | - | -
cadmium transport out via ABC system, periplasmatic | ATP [cytosol] + Cadmium [cytosol] + H2O [cytosol] → ADP [cytosol] + Cadmium [periplasm] + H+ [cytosol] + phosphate [cytosol] | several | - | - | -
cadmium transport out via antiport, reversible, periplasmatic | Cadmium [cytosol] + H+ [periplasm] + potassium [periplasm] ⇌ Cadmium [periplasm] + H+ [cytosol] + potassium [cytosol] | several | - | - | -
Cadmium diffusion extracellular to periplasm | Cadmium [extracellular space] ⇌ Cadmium [periplasm] | several | - | - | -
potassium transport via uniport reversible (facilitated diffusion), periplasmatic | potassium [periplasm] ⇌ potassium [cytosol] | several | - | - | -
potassium proton antiporter irreversible, periplasmatic | H+ [periplasm] + potassium [cytosol] → H+ [cytosol] + potassium [periplasm] | several | - | - | -
potassium diffusion extracellular to periplasm | potassium [extracellular space] ⇌ potassium [periplasm] | several | - | - | -
ZN2t4, periplasmatic | H+ [periplasm] + potassium [periplasm] + Zinc [cytosol] ⇌ H+ [cytosol] + potassium [cytosol] + Zinc [periplasm] | several | - | - | -
Zinc diffusion extracellular to periplasm | Zinc [extracellular space] ⇌ Zinc [periplasm] | several | - | - | -
zinc transport via ABC system, periplasmatic | ATP [cytosol] + H2O [cytosol] + Zinc [periplasm] → ADP [cytosol] + H+ [cytosol] + phosphate [cytosol] + Zinc [cytosol] | several | 3.6.3.5 | - | -
L-cysteinylglycine diffusion extracellular to periplasm | L-cysteinylglycine [extracellular space] ⇌ L-cysteinylglycine [periplasm] | several | - | - | -
L-cysteinylglycine transport via ABC system, periplasmatic | ATP [cytosol] + L-cysteinylglycine [periplasm] + H2O [cytosol] → ADP [cytosol] + L-cysteinylglycine [cytosol] + H+ [cytosol] + phosphate [cytosol] | several | - | - | -
Chloramphenicol diffusion extracellular to periplasm | Chloramphenicol [extracellular space] ⇌ Chloramphenicol [periplasm] | several | - | - | -
Chloramphenicol transport, reversible, hypothetical reaction, periplasmatic | Chloramphenicol [periplasm] ⇌ Chloramphenicol [cytosol] | several | - | - | -
Choline diffusion extracellular to periplasm | Choline [extracellular space] ⇌ Choline [periplasm] | several | - | - | -
choline transport via proton symport, reversible, periplasmatic | Choline [periplasm] + H+ [periplasm] ⇌ Choline [cytosol] + H+ [cytosol] | several | - | - | -
Citrate diffusion extracellular to periplasm | Citrate [extracellular space] ⇌ Citrate [periplasm] | several | - | - | -
citrate transport in via proton symport, periplasmatic | Citrate [periplasm] + H+ [periplasm] → Citrate [cytosol] + H+ [cytosol] | several | - | - | -
Chloride diffusion extracellular to periplasm | Chloride [extracellular space] ⇌ Chloride [periplasm] | several | - | - | -
Major Facilitator(MFS) TCDB:2.A.1.14.6, periplasmatic | Chloride [periplasm] ⇌ Chloride [cytosol] | several | - | - | -
carbon dioxide diffusion extracellular to periplasm | CO2 [extracellular space] ⇌ CO2 [periplasm] | several | - | - | -
CO2 Transporter via Diffusion, periplasmatic | CO2 [periplasm] ⇌ CO2 [cytosol] | several | - | - | -
Co2+ diffusion extracellular to periplasm | Co2+ [extracellular space] ⇌ Co2+ [periplasm] | several | - | - | -
cobalt transport in/out via permease (no H+), periplasmatic | Co2+ [cytosol] ⇌ Co2+ [periplasm] | several | - | - | -
Cu2+ diffusion extracellular to periplasm | Cu2+ [extracellular space] ⇌ Cu2+ [periplasm] | several | - | - | -
Copper transport via ABC system, periplasmatic | ATP [cytosol] + Cu2+ [periplasm] + H2O [cytosol] → ADP [cytosol] + Cu2+ [cytosol] + H+ [cytosol] + phosphate [cytosol] | several | - | - | -
Copper export via ATPase, periplasmatic | ATP [cytosol] + Cu2+ [cytosol] + H2O [cytosol] → ADP [cytosol] + Cu2+ [periplasm] + H+ [cytosol] + phosphate [cytosol] | several | - | - | -
Clonazepam diffusion extracellular to periplasm | Clonazepam [extracellular space] ⇌ Clonazepam [periplasm] | several | - | - | -
Clonazepam transport, reversible, hypothetical reaction, periplasmatic | Clonazepam [periplasm] ⇌ Clonazepam [cytosol] | several | - | - | -
ethanesulfonate diffusion extracellular to periplasm | ethanesulfonate [extracellular space] ⇌ ethanesulfonate [periplasm] | several | - | - | -
ethanesulfonate transport via ABC system, periplasmatic | ATP [cytosol] + ethanesulfonate [periplasm] + H2O [cytosol] → ADP [cytosol] + ethanesulfonate [cytosol] + H+ [cytosol] + phosphate [cytosol] | several | - | - | -
ethanol diffusion extracellular to periplasm | Ethanol [extracellular space] ⇌ Ethanol [periplasm] | several | - | - | -
ethanol reversible transport via proton symport, periplasmatic | Ethanol [periplasm] + H+ [periplasm] ⇌ Ethanol [cytosol] + H+ [cytosol] | several | - | - | -
Fe2+ diffusion extracellular to periplasm | Fe2+ [extracellular space] ⇌ Fe2+ [periplasm] | several | - | - | -
iron (II) transport via ABC system, periplasmatic | ATP [cytosol] + Fe2+ [periplasm] + H2O [cytosol] → ADP [cytosol] + Fe2+ [cytosol] + H+ [cytosol] + phosphate [cytosol] | several | - | - | -
Fe3+ diffusion extracellular to periplasm | Fe3+ [extracellular space] ⇌ Fe3+ [periplasm] | several | - | - | -
iron (III) transport via ABC system, periplasmatic | ATP [cytosol] + Fe3+ [periplasm] + H2O [cytosol] → ADP [cytosol] + Fe3+ [cytosol] + H+ [cytosol] + phosphate [cytosol] | several | 3.6.3.30 | - | -
D-Fructose diffusion extracellular to periplasm | D-Fructose [extracellular space] ⇌ D-Fructose [periplasm] | several | - | - | -
D-fructose transport via PEP:Pyr PTS, periplasmatic | D-Fructose [periplasm] + Phosphoenolpyruvate [cytosol] → D-Fructose 1-phosphate [cytosol] + Pyruvate [cytosol] | several | - | - | -
Fumarate diffusion extracellular to periplasm | Fumarate [extracellular space] ⇌ Fumarate [periplasm] | several | - | - | -
Fumarate transport via proton symport (2 H), periplasmatic | Fumarate [periplasm] + 2 H+ [periplasm] → Fumarate [cytosol] + 2 H+ [cytosol] | several | - | - | -
galactitol diffusion extracellular to periplasm | galactitol [extracellular space] ⇌ galactitol [periplasm] | several | - | - | -
Galactitol transport via PEP:Pyr PTS, periplasmatic | galactitol [periplasm] + Phosphoenolpyruvate [cytosol] → Galactitol 1-phosphate [cytosol] + Pyruvate [cytosol] | several | - | - | -
D-Glucosamine diffusion extracellular to periplasm | D-Glucosamine [extracellular space] ⇌ D-Glucosamine [periplasm] | several | - | - | -
D-glucosamine transport via PEP:Pyr PTS, periplasmatic | D-Glucosamine [periplasm] + Phosphoenolpyruvate [cytosol] → D-Glucosamine 6-phosphate [cytosol] + Pyruvate [cytosol] | several | - | - | -
D-gluconate diffusion extracellular to periplasm | D-gluconate [extracellular space] ⇌ D-gluconate [periplasm] | several | - | - | -
D-glucose diffusion extracellular to periplasm | D-glucose [extracellular space] ⇌ D-glucose [periplasm] | several | - | - | -
D-glucose transport via PEP:Pyr PTS, periplasmatic | D-glucose [periplasm] + Phosphoenolpyruvate [cytosol] → D-Glucose 6-phosphate [cytosol] + Pyruvate [cytosol] | several | - | - | -
L-glutamate diffusion extracellular to periplasm | L-glutamate [extracellular space] ⇌ L-glutamate [periplasm] | several | - | - | -
L-glutamate transport via proton symport, reversible, periplasmatic | L-glutamate [periplasm] + H+ [periplasm] ⇌ L-glutamate [cytosol] + H+ [cytosol] | several | - | - | -
Na+/glutamate symport (reversible), periplasmatic | L-glutamate [periplasm] + Sodium [periplasm] ⇌ L-glutamate [cytosol] + Sodium [cytosol] | several | - | - | -
Glycyl-L-asparagine diffusion extracellular to periplasm | Glycyl-L-asparagine [extracellular space] ⇌ Glycyl-L-asparagine [periplasm] | several | - | - | -
Glycyl-L-asparagine transport via ABC system, periplasmatic | ATP [cytosol] + Glycyl-L-asparagine [periplasm] + H2O [cytosol] → ADP [cytosol] + Glycyl-L-asparagine [cytosol] + H+ [cytosol] + phosphate [cytosol] | several | - | - | -
Glycyl-L-aspartate diffusion extracellular to periplasm | Glycyl-L-aspartate [extracellular space] ⇌ Glycyl-L-aspartate [periplasm] | several | - | - | -
Glycyl-L-aspartate transport via ABC system, periplasmatic | ATP [cytosol] + Glycyl-L-aspartate [periplasm] + H2O [cytosol] → ADP [cytosol] + Glycyl-L-aspartate [cytosol] + H+ [cytosol] + phosphate [cytosol] | several | - | - | -
Gly-Cys diffusion extracellular to periplasm | Gly-Cys [extracellular space] ⇌ Gly-Cys [periplasm] | several | - | - | -
Gly-Cys ABC transporter, periplasmatic | ATP [cytosol] + Gly-Cys [periplasm] + H2O [cytosol] → ADP [cytosol] + Gly-Cys [cytosol] + H+ [cytosol] + phosphate [cytosol] | several | - | - | -
Glycyl-L-glutamine diffusion extracellular to periplasm | Glycyl-L-glutamine [extracellular space] ⇌ Glycyl-L-glutamine [periplasm] | several | - | - | -
Glycyl-L-glutamine transport via ABC system, periplasmatic | ATP [cytosol] + Glycyl-L-glutamine [periplasm] + H2O [cytosol] → ADP [cytosol] + Glycyl-L-glutamine [cytosol] + H+ [cytosol] + phosphate [cytosol] | several | - | - | -
Glycyl-L-glutamate diffusion extracellular to periplasm | Glycyl-L-glutamate [extracellular space] ⇌ Glycyl-L-glutamate [periplasm] | several | - | - | -
Glycyl-L-glutamate transport via ABC system, periplasmatic | ATP [cytosol] + Glycyl-L-glutamate [periplasm] + H2O [cytosol] → ADP [cytosol] + Glycyl-L-glutamate [cytosol] + H+ [cytosol] + phosphate [cytosol] | several | - | - | -
Glycylleucine diffusion extracellular to periplasm | Glycylleucine [extracellular space] ⇌ Glycylleucine [periplasm] | several | - | - | -
Transport of Glycylleucine by the Apical Pept1 Amino Acid Transporters, periplasmatic | Glycylleucine [periplasm] + H+ [periplasm] → Glycylleucine [cytosol] + H+ [cytosol] | several | - | - | -
Glycyl-L-methionine diffusion extracellular to periplasm | Glycyl-L-methionine [extracellular space] ⇌ Glycyl-L-methionine [periplasm] | several | - | - | -
Glycyl-L-methionine transport via ABC system, periplasmatic | ATP [cytosol] + Glycyl-L-methionine [periplasm] + H2O [cytosol] → ADP [cytosol] + Glycyl-L-methionine [cytosol] + H+ [cytosol] + phosphate [cytosol] | several | - | - | -
Glycylphenylalanine diffusion extracellular to periplasm | Glycylphenylalanine [extracellular space] ⇌ Glycylphenylalanine [periplasm] | several | - | - | -
Glycyl-L-phenylalanine transport via ABC system, periplasmatic | ATP [cytosol] + Glycylphenylalanine [periplasm] + H2O [cytosol] → ADP [cytosol] + Glycylphenylalanine [cytosol] + H+ [cytosol] + phosphate [cytosol] | several | - | - | -
Glycylproline diffusion extracellular to periplasm | Glycylproline [extracellular space] ⇌ Glycylproline [periplasm] | several | - | - | -
Glycyl-L-proline transport via ABC system, periplasmatic | ATP [cytosol] + Glycylproline [periplasm] + H2O [cytosol] → ADP [cytosol] + Glycylproline [cytosol] + H+ [cytosol] + phosphate [cytosol] | several | - | - | -
Glycyl-L-tyrosine diffusion extracellular to periplasm | Glycyl-L-tyrosine [extracellular space] ⇌ Glycyl-L-tyrosine [periplasm] | several | - | - | -
Glycyl-L-tyrosine transport via ABC system, periplasmatic | ATP [cytosol] + Glycyl-L-tyrosine [periplasm] + H2O [cytosol] → ADP [cytosol] + Glycyl-L-tyrosine [cytosol] + H+ [cytosol] + phosphate [cytosol] | several | - | - | -
Glycine diffusion extracellular to periplasm | Glycine [extracellular space] ⇌ Glycine [periplasm] | several | - | - | -
Glycine Reversible Transport via Proton Symport, periplasmatic | Glycine [periplasm] + H+ [periplasm] ⇌ Glycine [cytosol] + H+ [cytosol] | several | - | - | -
Water diffusion extracellular to periplasm | H2O [extracellular space] ⇌ H2O [periplasm] | several | - | - | -
H2O Transport via Diffusion, periplasmatic | H2O [periplasm] ⇌ H2O [cytosol] | several | - | - | -
Hydrogen sulfide diffusion extracellular to periplasm | Hydrogen sulfide [extracellular space] ⇌ Hydrogen sulfide [periplasm] | several | - | - | -
Hexadecanoate (n-C16:0) diffusion extracellular to periplasm | Hexadecanoate (n-C16:0) [extracellular space] ⇌ Hexadecanoate (n-C16:0) [periplasm] | several | - | - | -
Hexadecanoate transport via proton symport, periplasmatic | H+ [periplasm] + Hexadecanoate (n-C16:0) [periplasm] → H+ [cytosol] + Hexadecanoate (n-C16:0) [cytosol] | several | - | - | -
hexanesulfonate diffusion extracellular to periplasm | hexanesulfonate [extracellular space] ⇌ hexanesulfonate [periplasm] | several | - | - | -